Pyrimidine synthesis in Staphylococcus aureus subsp aureus 21345
Subsystem of AGORA2 Staphylococcus aureus subsp aureus 21345, a genome-scale metabolic model of Staphylococcus aureus subsp aureus 21345, version 2.01. It holds 23 reactions and 14 genes.

reaction | equation | compartment | EC | gene rule | PMID
CBPS: Carbamoyl-Phosphate Synthase (Glutamine-Hydrolysing) | 2 ATP + L-glutamine + H2O + Bicarbonate => 2 ADP + Carbamoyl phosphate + L-glutamate + 2 H+ + phosphate | cytosol | 6.3.5.5 | 904774.3.2419_1.peg or 904774.3.2420_4.peg | -
ASPCT: aspartate carbamoyltransferase | L-aspartate + Carbamoyl phosphate => N-Carbamoyl-L-aspartate + H+ + phosphate | cytosol | 2.1.3.2 | 904774.3.2422_5.peg | -
DHORTS: Dihydroorotase | (S)-dihydroorotate + H2O <=> N-Carbamoyl-L-aspartate + H+ | cytosol | 3.5.2.3 | 904774.3.2421_6.peg | -
CTPS2: CTP Synthase (Glutamine) | ATP + L-glutamine + H2O + UTP => ADP + CTP + L-glutamate + 2 H+ + phosphate | cytosol | 6.3.4.2 | 904774.3.1414_19.peg | -
DHORD2: dihydoorotic acid dehydrogenase (quinone8) | (S)-dihydroorotate + Ubiquinone-8 => Orotate + Ubiquinol-8 | cytosol | 1.3.5.2 | 904774.3.184_12.peg | -
OROTPT: Orotidine-5-phosphate pyrophosphate phosphoribosyltransferase | Orotate + 5-Phospho-alpha-D-ribose 1-diphosphate => Orotidine 5-phosphate + Diphosphate | cytosol | 2.4.2.10 | 904774.3.2417_13.peg | -
OMPDC: Orotidine-5-Phosphate Decarboxylase | H+ + Orotidine 5-phosphate => CO2 + UMP | cytosol | 4.1.1.23 | 904774.3.2418_14.peg | -
DHORD5: dihydroorotic acid (menaquinone-8) | (S)-dihydroorotate + Menaquinone 8 => Menaquinol 8 + Orotate | cytosol | 1.3.5.2 | 904774.3.184_12.peg | -
URIK1: Uridine Kinase (ATP:Uridine) | ATP + Uridine => ADP + H+ + UMP | cytosol | 2.7.1.213, 2.7.1.48 | SA21345_RS08380 | -
URIK10: cytidine kinase (dCTP:Cytidine) | Cytidine + dCTP => CMP + dCDP + H+ | cytosol | 2.7.1.48 | SA21345_RS08380 | -
URIK11: cytidine kinase (dUTP:Cytidine) | Cytidine + dUTP => CMP + dUDP + H+ | cytosol | 2.7.1.48 | SA21345_RS08380 | -
URIK12: cytidine kinase (dATP:Cytidine) | Cytidine + dATP => CMP + dADP + H+ | cytosol | 2.7.1.48 | SA21345_RS08380 | -
URIK13: cytidine kinase (dGTP:Cytidine) | Cytidine + dGTP => CMP + dGDP + H+ | cytosol | 2.7.1.48 | SA21345_RS08380 | -
URIK14: cytidine kinase (dTTP:Cytidine) | Cytidine + dTTP => CMP + dTDP + H+ | cytosol | 2.7.1.48 | SA21345_RS08380 | -
URIK2: uridine kinase (GTP:Uridine) | GTP + Uridine => GDP + H+ + UMP | cytosol | 2.7.1.48 | SA21345_RS08380 | -
URIK3: uridine kinase (ITP:Uridine) | ITP(3-) + Uridine => H+ + IDP(3-) + UMP | cytosol | 2.7.1.48 | SA21345_RS08380 | -
URIK4: uridine kinase (UTP:Uridine) | Uridine + UTP => H+ + UDP + UMP | cytosol | 2.7.1.48 | SA21345_RS08380 | -
URIK5: uridine kinase (dCTP:Uridine) | dCTP + Uridine => dCDP + H+ + UMP | cytosol | 2.7.1.48 | SA21345_RS08380 | -
URIK6: uridine kinase (dUTP:Uridine) | dUTP + Uridine => dUDP + H+ + UMP | cytosol | 2.7.1.48 | SA21345_RS08380 | -
URIK7: uridine kinase (dATP:Uridine) | dATP + Uridine => dADP + H+ + UMP | cytosol | 2.7.1.48 | SA21345_RS08380 | -
URIK8: uridine kinase (dGTP:Uridine) | dGTP + Uridine => dGDP + H+ + UMP | cytosol | 2.7.1.48 | SA21345_RS08380 | -
URIK9: uridine kinase (dTTP:Uridine) | dTTP + Uridine => dTDP + H+ + UMP | cytosol | 2.7.1.48 | SA21345_RS08380 | -
YUMPS: yUMP synthetase | alpha-D-Ribose 5-phosphate + uracil <=> H2O + Pseudouridine 5-phosphate | cytosol | 4.2.1.70 | (SA21345_RS15915 and SA21345_RS09945) or (unknown gene and SA21345_RS16285 and unknown gene and SA21345_RS10410 and SA21345_RS16935 and unknown gene) | -

Genes: 904774.3.2422_5.peg, 904774.3.2419_1.peg, 904774.3.2420_4.peg, 904774.3.1414_19.peg, 904774.3.184_12.peg, 904774.3.2421_6.peg, 904774.3.2418_14.peg, 904774.3.2417_13.peg, SA21345_RS08380, SA21345_RS15915, SA21345_RS09945, SA21345_RS16285, SA21345_RS10410, SA21345_RS16935